Alternate Carbon and Nitrogen source, Amines and Polyamines Metabolism in an organism or community that the file does not name
Subsystem of NP_bin_42_pep (JianfengLiu1/Biohydrogen_GEMs_iMeta), a genome-scale metabolic model of an organism or community that the file does not name. It holds 4 reactions and 2 genes.
The model file names no subsystems; reactions are grouped by the subsystem or pathway that their identifiers have in BiGG, VMH, KEGG or MetaCyc, so a group may be only a fragment of its pathway.

reaction | equation | compartment | EC | gene rule | PMID
CHOLINE-SULFATASE-RXN | Choline sulfate + H2O → Choline + H+ + Sulfate | cytosol | 3.1.6.6 | NP_bin_42_GM001121 | -
Glycine betaine demethylase | Glycine betaine + H2O + O2 → N,N-Dimethylglycine + Formaldehyde + Hydrogen peroxide | cytosol | - | NP_bin_42_GM000165 | -
Dimethylglycine dehydrogenase | N,N-Dimethylglycine + H2O + NAD+ ⇌ Formaldehyde + H+ + NADH + Sarcosine | cytosol | - | - | -
Sarcosine oxidase  tetrahydrofolate dependent | O2 + Sarcosine + 5,6,7,8-Tetrahydrofolate → Glycine + Hydrogen peroxide + 5,10-Methylenetetrahydrofolate | cytosol | - | - | -